Phosphatidylglycerophosphatase and protein-tyrosine phosphatase 1 (gene PTPMT1, UniProt Q8WUK0, HMDBP07398, locus 11p11.2); also called PTEN-like phosphatase, Phosphoinositide lipid phosphatase, Protein-tyrosine phosphatase mitochondrial 1 (part 18 of 79)

Organism: Homo sapiens

Pathways:
Cardiolipin Biosynthesis CL(a-13:0/a-13:0/i-14:0/i-22:0) (SMP43803); Cardiolipin Biosynthesis CL(a-13:0/a-13:0/i-14:0/i-24:0) (SMP43804); Cardiolipin Biosynthesis CL(a-13:0/a-13:0/i-15:0/18:2(9Z,11Z)) (SMP43805); Cardiolipin Biosynthesis CL(a-13:0/a-13:0/i-15:0/a-13:0) (SMP43806); Cardiolipin Biosynthesis CL(a-13:0/a-13:0/i-15:0/a-15:0) (SMP43807); Cardiolipin Biosynthesis CL(a-13:0/a-13:0/i-15:0/a-17:0) (SMP43808); Cardiolipin Biosynthesis CL(a-13:0/a-13:0/i-15:0/a-21:0) (SMP43809); Cardiolipin Biosynthesis CL(a-13:0/a-13:0/i-15:0/a-25:0) (SMP43810); Cardiolipin Biosynthesis CL(a-13:0/a-13:0/i-15:0/i-12:0) (SMP43811); Cardiolipin Biosynthesis CL(a-13:0/a-13:0/i-15:0/i-13:0) (SMP43812); Cardiolipin Biosynthesis CL(a-13:0/a-13:0/i-15:0/i-14:0) (SMP43813); Cardiolipin Biosynthesis CL(a-13:0/a-13:0/i-15:0/i-15:0) (SMP43814); Cardiolipin Biosynthesis CL(a-13:0/a-13:0/i-15:0/i-16:0) (SMP43815); Cardiolipin Biosynthesis CL(a-13:0/a-13:0/i-15:0/i-17:0) (SMP43816); Cardiolipin Biosynthesis CL(a-13:0/a-13:0/i-15:0/i-18:0) (SMP43817); Cardiolipin Biosynthesis CL(a-13:0/a-13:0/i-15:0/i-19:0) (SMP43818); Cardiolipin Biosynthesis CL(a-13:0/a-13:0/i-15:0/i-20:0) (SMP43819); Cardiolipin Biosynthesis CL(a-13:0/a-13:0/i-15:0/i-21:0) (SMP43820); Cardiolipin Biosynthesis CL(a-13:0/a-13:0/i-15:0/i-22:0) (SMP43821); Cardiolipin Biosynthesis CL(a-13:0/a-13:0/i-15:0/i-24:0) (SMP43822); Cardiolipin Biosynthesis CL(a-13:0/a-13:0/i-16:0/18:2(9Z,11Z)) (SMP43823); Cardiolipin Biosynthesis CL(a-13:0/a-13:0/i-16:0/a-13:0) (SMP43824); Cardiolipin Biosynthesis CL(a-13:0/a-13:0/i-16:0/a-15:0) (SMP43825); Cardiolipin Biosynthesis CL(a-13:0/a-13:0/i-16:0/a-17:0) (SMP43826); Cardiolipin Biosynthesis CL(a-13:0/a-13:0/i-16:0/a-21:0) (SMP43827); Cardiolipin Biosynthesis CL(a-13:0/a-13:0/i-16:0/a-25:0) (SMP43828); Cardiolipin Biosynthesis CL(a-13:0/a-13:0/i-16:0/i-12:0) (SMP43829); Cardiolipin Biosynthesis CL(a-13:0/a-13:0/i-16:0/i-13:0) (SMP43830); Cardiolipin Biosynthesis CL(a-13:0/a-13:0/i-16:0/i-14:0) (SMP43831); Cardiolipin Biosynthesis CL(a-13:0/a-13:0/i-16:0/i-15:0) (SMP43832); Cardiolipin Biosynthesis CL(a-13:0/a-13:0/i-16:0/i-16:0) (SMP43833); Cardiolipin Biosynthesis CL(a-13:0/a-13:0/i-16:0/i-17:0) (SMP43834); Cardiolipin Biosynthesis CL(a-13:0/a-13:0/i-16:0/i-18:0) (SMP43835); Cardiolipin Biosynthesis CL(a-13:0/a-13:0/i-16:0/i-19:0) (SMP43836); Cardiolipin Biosynthesis CL(a-13:0/a-13:0/i-16:0/i-20:0) (SMP43837); Cardiolipin Biosynthesis CL(a-13:0/a-13:0/i-16:0/i-21:0) (SMP43838); Cardiolipin Biosynthesis CL(a-13:0/a-13:0/i-16:0/i-22:0) (SMP43839); Cardiolipin Biosynthesis CL(a-13:0/a-13:0/i-16:0/i-24:0) (SMP43840); Cardiolipin Biosynthesis CL(a-13:0/a-13:0/i-17:0/18:2(9Z,11Z)) (SMP43841); Cardiolipin Biosynthesis CL(a-13:0/a-13:0/i-17:0/a-13:0) (SMP43842); Cardiolipin Biosynthesis CL(a-13:0/a-13:0/i-17:0/a-15:0) (SMP43843); Cardiolipin Biosynthesis CL(a-13:0/a-13:0/i-17:0/a-17:0) (SMP43844); Cardiolipin Biosynthesis CL(a-13:0/a-13:0/i-17:0/a-21:0) (SMP43845); Cardiolipin Biosynthesis CL(a-13:0/a-13:0/i-17:0/a-25:0) (SMP43846); Cardiolipin Biosynthesis CL(a-13:0/a-13:0/i-17:0/i-12:0) (SMP43847); Cardiolipin Biosynthesis CL(a-13:0/a-13:0/i-17:0/i-13:0) (SMP43848); Cardiolipin Biosynthesis CL(a-13:0/a-13:0/i-17:0/i-14:0) (SMP43849); Cardiolipin Biosynthesis CL(a-13:0/a-13:0/i-17:0/i-15:0) (SMP43850); Cardiolipin Biosynthesis CL(a-13:0/a-13:0/i-17:0/i-16:0) (SMP43851); Cardiolipin Biosynthesis CL(a-13:0/a-13:0/i-17:0/i-17:0) (SMP43852); Cardiolipin Biosynthesis CL(a-13:0/a-13:0/i-17:0/i-18:0) (SMP43853); Cardiolipin Biosynthesis CL(a-13:0/a-13:0/i-17:0/i-19:0) (SMP43854); Cardiolipin Biosynthesis CL(a-13:0/a-13:0/i-17:0/i-20:0) (SMP43855); Cardiolipin Biosynthesis CL(a-13:0/a-13:0/i-17:0/i-21:0) (SMP43856); Cardiolipin Biosynthesis CL(a-13:0/a-13:0/i-17:0/i-22:0) (SMP43857); Cardiolipin Biosynthesis CL(a-13:0/a-13:0/i-17:0/i-24:0) (SMP43858); Cardiolipin Biosynthesis CL(a-13:0/a-13:0/i-18:0/18:2(9Z,11Z)) (SMP43859); Cardiolipin Biosynthesis CL(a-13:0/a-13:0/i-18:0/a-13:0) (SMP43860); Cardiolipin Biosynthesis CL(a-13:0/a-13:0/i-18:0/a-15:0) (SMP43861); Cardiolipin Biosynthesis CL(a-13:0/a-13:0/i-18:0/a-17:0) (SMP43862); Cardiolipin Biosynthesis CL(a-13:0/a-13:0/i-18:0/a-21:0) (SMP43863); Cardiolipin Biosynthesis CL(a-13:0/a-13:0/i-18:0/a-25:0) (SMP43864); Cardiolipin Biosynthesis CL(a-13:0/a-13:0/i-18:0/i-12:0) (SMP43865); Cardiolipin Biosynthesis CL(a-13:0/a-13:0/i-18:0/i-13:0) (SMP43866); Cardiolipin Biosynthesis CL(a-13:0/a-13:0/i-18:0/i-14:0) (SMP43867); Cardiolipin Biosynthesis CL(a-13:0/a-13:0/i-18:0/i-15:0) (SMP43868); Cardiolipin Biosynthesis CL(a-13:0/a-13:0/i-18:0/i-16:0) (SMP43869); Cardiolipin Biosynthesis CL(a-13:0/a-13:0/i-18:0/i-17:0) (SMP43870); Cardiolipin Biosynthesis CL(a-13:0/a-13:0/i-18:0/i-18:0) (SMP43871); Cardiolipin Biosynthesis CL(a-13:0/a-13:0/i-18:0/i-19:0) (SMP43872); Cardiolipin Biosynthesis CL(a-13:0/a-13:0/i-18:0/i-20:0) (SMP43873); Cardiolipin Biosynthesis CL(a-13:0/a-13:0/i-18:0/i-21:0) (SMP43874); Cardiolipin Biosynthesis CL(a-13:0/a-13:0/i-18:0/i-22:0) (SMP43875); Cardiolipin Biosynthesis CL(a-13:0/a-13:0/i-18:0/i-24:0) (SMP43876); Cardiolipin Biosynthesis CL(a-13:0/a-13:0/i-19:0/18:2(9Z,11Z)) (SMP43877); Cardiolipin Biosynthesis CL(a-13:0/a-13:0/i-19:0/a-13:0) (SMP43878); Cardiolipin Biosynthesis CL(a-13:0/a-13:0/i-19:0/a-15:0) (SMP43879); Cardiolipin Biosynthesis CL(a-13:0/a-13:0/i-19:0/a-17:0) (SMP43880); Cardiolipin Biosynthesis CL(a-13:0/a-13:0/i-19:0/a-21:0) (SMP43881); Cardiolipin Biosynthesis CL(a-13:0/a-13:0/i-19:0/a-25:0) (SMP43882); Cardiolipin Biosynthesis CL(a-13:0/a-13:0/i-19:0/i-12:0) (SMP43883); Cardiolipin Biosynthesis CL(a-13:0/a-13:0/i-19:0/i-13:0) (SMP43884); Cardiolipin Biosynthesis CL(a-13:0/a-13:0/i-19:0/i-14:0) (SMP43885); Cardiolipin Biosynthesis CL(a-13:0/a-13:0/i-19:0/i-15:0) (SMP43886); Cardiolipin Biosynthesis CL(a-13:0/a-13:0/i-19:0/i-16:0) (SMP43887); Cardiolipin Biosynthesis CL(a-13:0/a-13:0/i-19:0/i-17:0) (SMP43888); Cardiolipin Biosynthesis CL(a-13:0/a-13:0/i-19:0/i-18:0) (SMP43889); Cardiolipin Biosynthesis CL(a-13:0/a-13:0/i-19:0/i-19:0) (SMP43890); Cardiolipin Biosynthesis CL(a-13:0/a-13:0/i-19:0/i-20:0) (SMP43891); Cardiolipin Biosynthesis CL(a-13:0/a-13:0/i-19:0/i-21:0) (SMP43892); Cardiolipin Biosynthesis CL(a-13:0/a-13:0/i-19:0/i-22:0) (SMP43893); Cardiolipin Biosynthesis CL(a-13:0/a-13:0/i-19:0/i-24:0) (SMP43894); Cardiolipin Biosynthesis CL(a-13:0/a-13:0/i-20:0/18:2(9Z,11Z)) (SMP43895); Cardiolipin Biosynthesis CL(a-13:0/a-13:0/i-20:0/a-13:0) (SMP43896); Cardiolipin Biosynthesis CL(a-13:0/a-13:0/i-20:0/a-15:0) (SMP43897); Cardiolipin Biosynthesis CL(a-13:0/a-13:0/i-20:0/a-17:0) (SMP43898); Cardiolipin Biosynthesis CL(a-13:0/a-13:0/i-20:0/a-21:0) (SMP43899); Cardiolipin Biosynthesis CL(a-13:0/a-13:0/i-20:0/a-25:0) (SMP43900); Cardiolipin Biosynthesis CL(a-13:0/a-13:0/i-20:0/i-12:0) (SMP43901); Cardiolipin Biosynthesis CL(a-13:0/a-13:0/i-20:0/i-13:0) (SMP43902); Cardiolipin Biosynthesis CL(a-13:0/a-13:0/i-20:0/i-14:0) (SMP43903); Cardiolipin Biosynthesis CL(a-13:0/a-13:0/i-20:0/i-15:0) (SMP43904); Cardiolipin Biosynthesis CL(a-13:0/a-13:0/i-20:0/i-16:0) (SMP43905); Cardiolipin Biosynthesis CL(a-13:0/a-13:0/i-20:0/i-17:0) (SMP43906); Cardiolipin Biosynthesis CL(a-13:0/a-13:0/i-20:0/i-18:0) (SMP43907); Cardiolipin Biosynthesis CL(a-13:0/a-13:0/i-20:0/i-19:0) (SMP43908); Cardiolipin Biosynthesis CL(a-13:0/a-13:0/i-20:0/i-20:0) (SMP43909); Cardiolipin Biosynthesis CL(a-13:0/a-13:0/i-20:0/i-21:0) (SMP43910); Cardiolipin Biosynthesis CL(a-13:0/a-13:0/i-20:0/i-22:0) (SMP43911); Cardiolipin Biosynthesis CL(a-13:0/a-13:0/i-20:0/i-24:0) (SMP43912); Cardiolipin Biosynthesis CL(a-13:0/a-13:0/i-21:0/18:2(9Z,11Z)) (SMP43913); Cardiolipin Biosynthesis CL(a-13:0/a-13:0/i-21:0/a-13:0) (SMP43914); Cardiolipin Biosynthesis CL(a-13:0/a-13:0/i-21:0/a-15:0) (SMP43915); Cardiolipin Biosynthesis CL(a-13:0/a-13:0/i-21:0/a-17:0) (SMP43916); Cardiolipin Biosynthesis CL(a-13:0/a-13:0/i-21:0/a-21:0) (SMP43917); Cardiolipin Biosynthesis CL(a-13:0/a-13:0/i-21:0/a-25:0) (SMP43918); Cardiolipin Biosynthesis CL(a-13:0/a-13:0/i-21:0/i-12:0) (SMP43919); Cardiolipin Biosynthesis CL(a-13:0/a-13:0/i-21:0/i-13:0) (SMP43920); Cardiolipin Biosynthesis CL(a-13:0/a-13:0/i-21:0/i-14:0) (SMP43921); Cardiolipin Biosynthesis CL(a-13:0/a-13:0/i-21:0/i-15:0) (SMP43922); Cardiolipin Biosynthesis CL(a-13:0/a-13:0/i-21:0/i-16:0) (SMP43923); Cardiolipin Biosynthesis CL(a-13:0/a-13:0/i-21:0/i-17:0) (SMP43924); Cardiolipin Biosynthesis CL(a-13:0/a-13:0/i-21:0/i-18:0) (SMP43925); Cardiolipin Biosynthesis CL(a-13:0/a-13:0/i-21:0/i-19:0) (SMP43926); Cardiolipin Biosynthesis CL(a-13:0/a-13:0/i-21:0/i-20:0) (SMP43927); Cardiolipin Biosynthesis CL(a-13:0/a-13:0/i-21:0/i-21:0) (SMP43928); Cardiolipin Biosynthesis CL(a-13:0/a-13:0/i-21:0/i-22:0) (SMP43929); Cardiolipin Biosynthesis CL(a-13:0/a-13:0/i-21:0/i-24:0) (SMP43930); Cardiolipin Biosynthesis CL(a-13:0/a-13:0/i-22:0/18:2(9Z,11Z)) (SMP43931); Cardiolipin Biosynthesis CL(a-13:0/a-13:0/i-22:0/a-13:0) (SMP43932); Cardiolipin Biosynthesis CL(a-13:0/a-13:0/i-22:0/a-15:0) (SMP43933); Cardiolipin Biosynthesis CL(a-13:0/a-13:0/i-22:0/a-17:0) (SMP43934); Cardiolipin Biosynthesis CL(a-13:0/a-13:0/i-22:0/a-21:0) (SMP43935); Cardiolipin Biosynthesis CL(a-13:0/a-13:0/i-22:0/a-25:0) (SMP43936); Cardiolipin Biosynthesis CL(a-13:0/a-13:0/i-22:0/i-12:0) (SMP43937); Cardiolipin Biosynthesis CL(a-13:0/a-13:0/i-22:0/i-13:0) (SMP43938); Cardiolipin Biosynthesis CL(a-13:0/a-13:0/i-22:0/i-14:0) (SMP43939); Cardiolipin Biosynthesis CL(a-13:0/a-13:0/i-22:0/i-15:0) (SMP43940); Cardiolipin Biosynthesis CL(a-13:0/a-13:0/i-22:0/i-16:0) (SMP43941); Cardiolipin Biosynthesis CL(a-13:0/a-13:0/i-22:0/i-17:0) (SMP43942); Cardiolipin Biosynthesis CL(a-13:0/a-13:0/i-22:0/i-18:0) (SMP43943); Cardiolipin Biosynthesis CL(a-13:0/a-13:0/i-22:0/i-19:0) (SMP43944); Cardiolipin Biosynthesis CL(a-13:0/a-13:0/i-22:0/i-20:0) (SMP43945); Cardiolipin Biosynthesis CL(a-13:0/a-13:0/i-22:0/i-21:0) (SMP43946); Cardiolipin Biosynthesis CL(a-13:0/a-13:0/i-22:0/i-22:0) (SMP43947); Cardiolipin Biosynthesis CL(a-13:0/a-13:0/i-22:0/i-24:0) (SMP43948); Cardiolipin Biosynthesis CL(a-13:0/a-13:0/i-24:0/18:2(9Z,11Z)) (SMP43949); Cardiolipin Biosynthesis CL(a-13:0/a-13:0/i-24:0/a-13:0) (SMP43950); Cardiolipin Biosynthesis CL(a-13:0/a-13:0/i-24:0/a-15:0) (SMP43951); Cardiolipin Biosynthesis CL(a-13:0/a-13:0/i-24:0/a-17:0) (SMP43952); Cardiolipin Biosynthesis CL(a-13:0/a-13:0/i-24:0/a-21:0) (SMP43953); Cardiolipin Biosynthesis CL(a-13:0/a-13:0/i-24:0/a-25:0) (SMP43954); Cardiolipin Biosynthesis CL(a-13:0/a-13:0/i-24:0/i-12:0) (SMP43955); Cardiolipin Biosynthesis CL(a-13:0/a-13:0/i-24:0/i-13:0) (SMP43956); Cardiolipin Biosynthesis CL(a-13:0/a-13:0/i-24:0/i-14:0) (SMP43957); Cardiolipin Biosynthesis CL(a-13:0/a-13:0/i-24:0/i-15:0) (SMP43958); Cardiolipin Biosynthesis CL(a-13:0/a-13:0/i-24:0/i-16:0) (SMP43959); Cardiolipin Biosynthesis CL(a-13:0/a-13:0/i-24:0/i-17:0) (SMP43960); Cardiolipin Biosynthesis CL(a-13:0/a-13:0/i-24:0/i-18:0) (SMP43961); Cardiolipin Biosynthesis CL(a-13:0/a-13:0/i-24:0/i-19:0) (SMP43962); Cardiolipin Biosynthesis CL(a-13:0/a-13:0/i-24:0/i-20:0) (SMP43963); Cardiolipin Biosynthesis CL(a-13:0/a-13:0/i-24:0/i-21:0) (SMP43964); Cardiolipin Biosynthesis CL(a-13:0/a-13:0/i-24:0/i-22:0) (SMP43965); Cardiolipin Biosynthesis CL(a-13:0/a-13:0/i-24:0/i-24:0) (SMP43966); Cardiolipin Biosynthesis CL(a-13:0/a-15:0/18:2(9Z,11Z)/18:2(9Z,11Z)) (SMP43967); Cardiolipin Biosynthesis CL(a-13:0/a-15:0/18:2(9Z,11Z)/a-13:0) (SMP43968); Cardiolipin Biosynthesis CL(a-13:0/a-15:0/18:2(9Z,11Z)/a-15:0) (SMP43969); Cardiolipin Biosynthesis CL(a-13:0/a-15:0/18:2(9Z,11Z)/a-17:0) (SMP43970); Cardiolipin Biosynthesis CL(a-13:0/a-15:0/18:2(9Z,11Z)/a-21:0) (SMP43971); Cardiolipin Biosynthesis CL(a-13:0/a-15:0/18:2(9Z,11Z)/a-25:0) (SMP43972); Cardiolipin Biosynthesis CL(a-13:0/a-15:0/18:2(9Z,11Z)/i-12:0) (SMP43973); Cardiolipin Biosynthesis CL(a-13:0/a-15:0/18:2(9Z,11Z)/i-13:0) (SMP43974); Cardiolipin Biosynthesis CL(a-13:0/a-15:0/18:2(9Z,11Z)/i-14:0) (SMP43975); Cardiolipin Biosynthesis CL(a-13:0/a-15:0/18:2(9Z,11Z)/i-15:0) (SMP43976); Cardiolipin Biosynthesis CL(a-13:0/a-15:0/18:2(9Z,11Z)/i-16:0) (SMP43977); Cardiolipin Biosynthesis CL(a-13:0/a-15:0/18:2(9Z,11Z)/i-17:0) (SMP43978); Cardiolipin Biosynthesis CL(a-13:0/a-15:0/18:2(9Z,11Z)/i-18:0) (SMP43979); Cardiolipin Biosynthesis CL(a-13:0/a-15:0/18:2(9Z,11Z)/i-19:0) (SMP43980); Cardiolipin Biosynthesis CL(a-13:0/a-15:0/18:2(9Z,11Z)/i-20:0) (SMP43981); Cardiolipin Biosynthesis CL(a-13:0/a-15:0/18:2(9Z,11Z)/i-21:0) (SMP43982); Cardiolipin Biosynthesis CL(a-13:0/a-15:0/18:2(9Z,11Z)/i-22:0) (SMP43983); Cardiolipin Biosynthesis CL(a-13:0/a-15:0/18:2(9Z,11Z)/i-24:0) (SMP43984); Cardiolipin Biosynthesis CL(a-13:0/a-15:0/a-13:0/18:2(9Z,11Z)) (SMP43985); Cardiolipin Biosynthesis CL(a-13:0/a-15:0/a-13:0/a-13:0) (SMP43986); Cardiolipin Biosynthesis CL(a-13:0/a-15:0/a-13:0/a-15:0) (SMP43987); Cardiolipin Biosynthesis CL(a-13:0/a-15:0/a-13:0/a-17:0) (SMP43988); Cardiolipin Biosynthesis CL(a-13:0/a-15:0/a-13:0/a-21:0) (SMP43989); Cardiolipin Biosynthesis CL(a-13:0/a-15:0/a-13:0/a-25:0) (SMP43990); Cardiolipin Biosynthesis CL(a-13:0/a-15:0/a-13:0/i-12:0) (SMP43991); Cardiolipin Biosynthesis CL(a-13:0/a-15:0/a-13:0/i-13:0) (SMP43992); Cardiolipin Biosynthesis CL(a-13:0/a-15:0/a-13:0/i-14:0) (SMP43993); Cardiolipin Biosynthesis CL(a-13:0/a-15:0/a-13:0/i-15:0) (SMP43994); Cardiolipin Biosynthesis CL(a-13:0/a-15:0/a-13:0/i-16:0) (SMP43995); Cardiolipin Biosynthesis CL(a-13:0/a-15:0/a-13:0/i-17:0) (SMP43996); Cardiolipin Biosynthesis CL(a-13:0/a-15:0/a-13:0/i-18:0) (SMP43997); Cardiolipin Biosynthesis CL(a-13:0/a-15:0/a-13:0/i-19:0) (SMP43998); Cardiolipin Biosynthesis CL(a-13:0/a-15:0/a-13:0/i-20:0) (SMP43999); Cardiolipin Biosynthesis CL(a-13:0/a-15:0/a-13:0/i-21:0) (SMP44000); Cardiolipin Biosynthesis CL(a-13:0/a-15:0/a-13:0/i-22:0) (SMP44001); Cardiolipin Biosynthesis CL(a-13:0/a-15:0/a-13:0/i-24:0) (SMP44002); Cardiolipin Biosynthesis CL(a-13:0/a-15:0/a-15:0/18:2(9Z,11Z)) (SMP44003); Cardiolipin Biosynthesis CL(a-13:0/a-15:0/a-15:0/a-13:0) (SMP44004); Cardiolipin Biosynthesis CL(a-13:0/a-15:0/a-15:0/a-15:0) (SMP44005); Cardiolipin Biosynthesis CL(a-13:0/a-15:0/a-15:0/a-17:0) (SMP44006); Cardiolipin Biosynthesis CL(a-13:0/a-15:0/a-15:0/a-21:0) (SMP44007); Cardiolipin Biosynthesis CL(a-13:0/a-15:0/a-15:0/a-25:0) (SMP44008); Cardiolipin Biosynthesis CL(a-13:0/a-15:0/a-15:0/i-12:0) (SMP44009); Cardiolipin Biosynthesis CL(a-13:0/a-15:0/a-15:0/i-13:0) (SMP44010); Cardiolipin Biosynthesis CL(a-13:0/a-15:0/a-15:0/i-14:0) (SMP44011); Cardiolipin Biosynthesis CL(a-13:0/a-15:0/a-15:0/i-15:0) (SMP44012); Cardiolipin Biosynthesis CL(a-13:0/a-15:0/a-15:0/i-16:0) (SMP44013); Cardiolipin Biosynthesis CL(a-13:0/a-15:0/a-15:0/i-17:0) (SMP44014); Cardiolipin Biosynthesis CL(a-13:0/a-15:0/a-15:0/i-18:0) (SMP44015); Cardiolipin Biosynthesis CL(a-13:0/a-15:0/a-15:0/i-19:0) (SMP44016); Cardiolipin Biosynthesis CL(a-13:0/a-15:0/a-15:0/i-20:0) (SMP44017); Cardiolipin Biosynthesis CL(a-13:0/a-15:0/a-15:0/i-21:0) (SMP44018); Cardiolipin Biosynthesis CL(a-13:0/a-15:0/a-15:0/i-22:0) (SMP44019); Cardiolipin Biosynthesis CL(a-13:0/a-15:0/a-15:0/i-24:0) (SMP44020); Cardiolipin Biosynthesis CL(a-13:0/a-15:0/a-17:0/18:2(9Z,11Z)) (SMP44021); Cardiolipin Biosynthesis CL(a-13:0/a-15:0/a-17:0/a-13:0) (SMP44022); Cardiolipin Biosynthesis CL(a-13:0/a-15:0/a-17:0/a-15:0) (SMP44023); Cardiolipin Biosynthesis CL(a-13:0/a-15:0/a-17:0/a-17:0) (SMP44024); Cardiolipin Biosynthesis CL(a-13:0/a-15:0/a-17:0/a-21:0) (SMP44025); Cardiolipin Biosynthesis CL(a-13:0/a-15:0/a-17:0/a-25:0) (SMP44026); Cardiolipin Biosynthesis CL(a-13:0/a-15:0/a-17:0/i-12:0) (SMP44027); Cardiolipin Biosynthesis CL(a-13:0/a-15:0/a-17:0/i-13:0) (SMP44028); Cardiolipin Biosynthesis CL(a-13:0/a-15:0/a-17:0/i-14:0) (SMP44029); Cardiolipin Biosynthesis CL(a-13:0/a-15:0/a-17:0/i-15:0) (SMP44030); Cardiolipin Biosynthesis CL(a-13:0/a-15:0/a-17:0/i-16:0) (SMP44031); Cardiolipin Biosynthesis CL(a-13:0/a-15:0/a-17:0/i-17:0) (SMP44032); Cardiolipin Biosynthesis CL(a-13:0/a-15:0/a-17:0/i-18:0) (SMP44033); Cardiolipin Biosynthesis CL(a-13:0/a-15:0/a-17:0/i-19:0) (SMP44034); Cardiolipin Biosynthesis CL(a-13:0/a-15:0/a-17:0/i-20:0) (SMP44035); Cardiolipin Biosynthesis CL(a-13:0/a-15:0/a-17:0/i-21:0) (SMP44036); Cardiolipin Biosynthesis CL(a-13:0/a-15:0/a-17:0/i-22:0) (SMP44037); Cardiolipin Biosynthesis CL(a-13:0/a-15:0/a-17:0/i-24:0) (SMP44038); Cardiolipin Biosynthesis CL(a-13:0/a-15:0/a-21:0/18:2(9Z,11Z)) (SMP44039); Cardiolipin Biosynthesis CL(a-13:0/a-15:0/a-21:0/a-13:0) (SMP44040); Cardiolipin Biosynthesis CL(a-13:0/a-15:0/a-21:0/a-15:0) (SMP44041); Cardiolipin Biosynthesis CL(a-13:0/a-15:0/a-21:0/a-17:0) (SMP44042); Cardiolipin Biosynthesis CL(a-13:0/a-15:0/a-21:0/a-21:0) (SMP44043); Cardiolipin Biosynthesis CL(a-13:0/a-15:0/a-21:0/a-25:0) (SMP44044); Cardiolipin Biosynthesis CL(a-13:0/a-15:0/a-21:0/i-12:0) (SMP44045); Cardiolipin Biosynthesis CL(a-13:0/a-15:0/a-21:0/i-13:0) (SMP44046); Cardiolipin Biosynthesis CL(a-13:0/a-15:0/a-21:0/i-14:0) (SMP44047); Cardiolipin Biosynthesis CL(a-13:0/a-15:0/a-21:0/i-15:0) (SMP44048); Cardiolipin Biosynthesis CL(a-13:0/a-15:0/a-21:0/i-16:0) (SMP44049); Cardiolipin Biosynthesis CL(a-13:0/a-15:0/a-21:0/i-17:0) (SMP44050); Cardiolipin Biosynthesis CL(a-13:0/a-15:0/a-21:0/i-18:0) (SMP44051); Cardiolipin Biosynthesis CL(a-13:0/a-15:0/a-21:0/i-19:0) (SMP44052); Cardiolipin Biosynthesis CL(a-13:0/a-15:0/a-21:0/i-20:0) (SMP44053); Cardiolipin Biosynthesis CL(a-13:0/a-15:0/a-21:0/i-21:0) (SMP44054); Cardiolipin Biosynthesis CL(a-13:0/a-15:0/a-21:0/i-22:0) (SMP44055); Cardiolipin Biosynthesis CL(a-13:0/a-15:0/a-21:0/i-24:0) (SMP44056); Cardiolipin Biosynthesis CL(a-13:0/a-15:0/a-25:0/18:2(9Z,11Z)) (SMP44057); Cardiolipin Biosynthesis CL(a-13:0/a-15:0/a-25:0/a-13:0) (SMP44058); Cardiolipin Biosynthesis CL(a-13:0/a-15:0/a-25:0/a-15:0) (SMP44059); Cardiolipin Biosynthesis CL(a-13:0/a-15:0/a-25:0/a-17:0) (SMP44060); Cardiolipin Biosynthesis CL(a-13:0/a-15:0/a-25:0/a-21:0) (SMP44061); Cardiolipin Biosynthesis CL(a-13:0/a-15:0/a-25:0/a-25:0) (SMP44062); Cardiolipin Biosynthesis CL(a-13:0/a-15:0/a-25:0/i-12:0) (SMP44063); Cardiolipin Biosynthesis CL(a-13:0/a-15:0/a-25:0/i-13:0) (SMP44064); Cardiolipin Biosynthesis CL(a-13:0/a-15:0/a-25:0/i-14:0) (SMP44065); Cardiolipin Biosynthesis CL(a-13:0/a-15:0/a-25:0/i-15:0) (SMP44066); Cardiolipin Biosynthesis CL(a-13:0/a-15:0/a-25:0/i-16:0) (SMP44067); Cardiolipin Biosynthesis CL(a-13:0/a-15:0/a-25:0/i-17:0) (SMP44068); Cardiolipin Biosynthesis CL(a-13:0/a-15:0/a-25:0/i-18:0) (SMP44069); Cardiolipin Biosynthesis CL(a-13:0/a-15:0/a-25:0/i-19:0) (SMP44070); Cardiolipin Biosynthesis CL(a-13:0/a-15:0/a-25:0/i-20:0) (SMP44071); Cardiolipin Biosynthesis CL(a-13:0/a-15:0/a-25:0/i-21:0) (SMP44072); Cardiolipin Biosynthesis CL(a-13:0/a-15:0/a-25:0/i-22:0) (SMP44073); Cardiolipin Biosynthesis CL(a-13:0/a-15:0/a-25:0/i-24:0) (SMP44074); Cardiolipin Biosynthesis CL(a-13:0/a-15:0/i-12:0/18:2(9Z,11Z)) (SMP44075); Cardiolipin Biosynthesis CL(a-13:0/a-15:0/i-12:0/a-13:0) (SMP44076); Cardiolipin Biosynthesis CL(a-13:0/a-15:0/i-12:0/a-15:0) (SMP44077); Cardiolipin Biosynthesis CL(a-13:0/a-15:0/i-12:0/a-17:0) (SMP44078); Cardiolipin Biosynthesis CL(a-13:0/a-15:0/i-12:0/a-21:0) (SMP44079); Cardiolipin Biosynthesis CL(a-13:0/a-15:0/i-12:0/a-25:0) (SMP44080); Cardiolipin Biosynthesis CL(a-13:0/a-15:0/i-12:0/i-12:0) (SMP44081); Cardiolipin Biosynthesis CL(a-13:0/a-15:0/i-12:0/i-13:0) (SMP44082); Cardiolipin Biosynthesis CL(a-13:0/a-15:0/i-12:0/i-14:0) (SMP44083); Cardiolipin Biosynthesis CL(a-13:0/a-15:0/i-12:0/i-15:0) (SMP44084); Cardiolipin Biosynthesis CL(a-13:0/a-15:0/i-12:0/i-16:0) (SMP44085); Cardiolipin Biosynthesis CL(a-13:0/a-15:0/i-12:0/i-17:0) (SMP44086); Cardiolipin Biosynthesis CL(a-13:0/a-15:0/i-12:0/i-18:0) (SMP44087); Cardiolipin Biosynthesis CL(a-13:0/a-15:0/i-12:0/i-19:0) (SMP44088); Cardiolipin Biosynthesis CL(a-13:0/a-15:0/i-12:0/i-20:0) (SMP44089); Cardiolipin Biosynthesis CL(a-13:0/a-15:0/i-12:0/i-21:0) (SMP44090); Cardiolipin Biosynthesis CL(a-13:0/a-15:0/i-12:0/i-22:0) (SMP44091); Cardiolipin Biosynthesis CL(a-13:0/a-15:0/i-12:0/i-24:0) (SMP44092); Cardiolipin Biosynthesis CL(a-13:0/a-15:0/i-13:0/18:2(9Z,11Z)) (SMP44093); Cardiolipin Biosynthesis CL(a-13:0/a-15:0/i-13:0/a-13:0) (SMP44094); Cardiolipin Biosynthesis CL(a-13:0/a-15:0/i-13:0/a-15:0) (SMP44095); Cardiolipin Biosynthesis CL(a-13:0/a-15:0/i-13:0/a-17:0) (SMP44096); Cardiolipin Biosynthesis CL(a-13:0/a-15:0/i-13:0/a-21:0) (SMP44097); Cardiolipin Biosynthesis CL(a-13:0/a-15:0/i-13:0/a-25:0) (SMP44098); Cardiolipin Biosynthesis CL(a-13:0/a-15:0/i-13:0/i-12:0) (SMP44099); Cardiolipin Biosynthesis CL(a-13:0/a-15:0/i-13:0/i-13:0) (SMP44100); Cardiolipin Biosynthesis CL(a-13:0/a-15:0/i-13:0/i-14:0) (SMP44101); Cardiolipin Biosynthesis CL(a-13:0/a-15:0/i-13:0/i-15:0) (SMP44102); Cardiolipin Biosynthesis CL(a-13:0/a-15:0/i-13:0/i-16:0) (SMP44103); Cardiolipin Biosynthesis CL(a-13:0/a-15:0/i-13:0/i-17:0) (SMP44104); Cardiolipin Biosynthesis CL(a-13:0/a-15:0/i-13:0/i-18:0) (SMP44105); Cardiolipin Biosynthesis CL(a-13:0/a-15:0/i-13:0/i-19:0) (SMP44106); Cardiolipin Biosynthesis CL(a-13:0/a-15:0/i-13:0/i-20:0) (SMP44107); Cardiolipin Biosynthesis CL(a-13:0/a-15:0/i-13:0/i-21:0) (SMP44108); Cardiolipin Biosynthesis CL(a-13:0/a-15:0/i-13:0/i-22:0) (SMP44109); Cardiolipin Biosynthesis CL(a-13:0/a-15:0/i-14:0/18:2(9Z,11Z)) (SMP44110); Cardiolipin Biosynthesis CL(a-13:0/a-15:0/i-14:0/a-13:0) (SMP44111); Cardiolipin Biosynthesis CL(a-13:0/a-15:0/i-14:0/a-15:0) (SMP44112); Cardiolipin Biosynthesis CL(a-13:0/a-15:0/i-14:0/a-17:0) (SMP44113); Cardiolipin Biosynthesis CL(a-13:0/a-15:0/i-14:0/a-21:0) (SMP44114); Cardiolipin Biosynthesis CL(a-13:0/a-15:0/i-14:0/a-25:0) (SMP44115); Cardiolipin Biosynthesis CL(a-13:0/a-15:0/i-14:0/i-12:0) (SMP44116); Cardiolipin Biosynthesis CL(a-13:0/a-15:0/i-14:0/i-13:0) (SMP44117); Cardiolipin Biosynthesis CL(a-13:0/a-15:0/i-14:0/i-14:0) (SMP44118); Cardiolipin Biosynthesis CL(a-13:0/a-15:0/i-14:0/i-15:0) (SMP44119); Cardiolipin Biosynthesis CL(a-13:0/a-15:0/i-14:0/i-16:0) (SMP44120); Cardiolipin Biosynthesis CL(a-13:0/a-15:0/i-14:0/i-17:0) (SMP44121); Cardiolipin Biosynthesis CL(a-13:0/a-15:0/i-14:0/i-18:0) (SMP44122)